Zeatin biosynthesis in Campylobacter jejuni subsp jejuni 51037
Subsystem of AGORA2 Campylobacter jejuni subsp jejuni 51037, a genome-scale metabolic model of Campylobacter jejuni subsp jejuni 51037, version 2.01. It holds 3 reactions and 3 genes.

- ATP + Dimethylallyl diphosphate + proton ⇌ Isopentenyladenosine-5-triphosphate + Diphosphate in the cytosol. 2-Isopentenyl-diphosphate:ATP delta2-isopentenyltransferase, encoded by CJE28_RS03875 or WP_002858587.1.
- O-Acetyl-L-serine + trans-Zeatin ⇌ Acetate + proton + Lupinate in the cytosol. O-Acetyl-L-serine acetate-lyase (adding N6-substituted adenine), encoded by WP_002869831.1.
- ADP + Dimethylallyl diphosphate + proton ⇌ Isopnetenyladenosine-5-diphosphate + Diphosphate in the cytosol. 2-Isopentenyl-diphosphate:ADP delta2-isopentenyltransferase, encoded by CJE28_RS03875 or WP_002858587.1.